Histidine metabolism in Leuconostoc citreum KM20
Subsystem of AGORA2 Leuconostoc citreum KM20, a genome-scale metabolic model of Leuconostoc citreum KM20, version 2.01. It holds 3 reactions and 3 genes.
Reactions are grouped by the subsystem they have in other AGORA2 strains.

1. histidinol-phosphatase, EC 3.1.3.15
   Water + L-Histidinol phosphate → L-Histidinol + hydrogenphosphate  (cytoplasm)
   Genes: LCK_RS00910

2. Histidinol-phosphate aminotransferase (EC 2.6.1.9)
   2-Oxoglutarate + L-Histidinol phosphate ⇌ L-glutamate + 3-(Imidazol-4-yl)-2-oxopropyl phosphate  (cytoplasm)
   Genes: LCK_RS06565 and unknown gene

3. iad[c] amidohydrolase, EC 3.5.1.4
   Water + Indole-3-acetamide → indole-3-acetate + Ammonium  (cytoplasm)
   Genes: LCK_RS08855

Genes: LCK_RS00910, LCK_RS06565, LCK_RS08855